lipid IVA biosynthesis (Vibrio cholerae serogroup O1 El Tor) in an organism or community that the file does not name
Subsystem of GCA_900200035.1 (dienerlab/2026_strain_course), a genome-scale metabolic model of an organism or community that the file does not name. It holds 6 reactions and 6 genes.

1. (R)-3-Hydroxytetradecanoly-[acyl-carrier-protein]:UDP-N-acetyl-glucosamine 3-O-(3-hydroxytetradecanoyl)transferase, EC 2.3.1.129
   UDP-N-acetylglucosamine + HMA → UDP-3-O-(beta-hydroxymyristoyl)-N-acetylglucosamine + ACP  (cytosol)
   Genes: FZTC01000014_1_347

2. UDP-3-O-[(3R)-3-hydroxymyristoyl]-N-acetylglucosamine amidohydrolase, EC 3.5.1.108
   H2O + UDP-3-O-(beta-hydroxymyristoyl)-N-acetylglucosamine ⇌ Acetate + UDP-3-O-(beta-hydroxymyristoyl)-D-glucosamine  (cytosol)
   Genes: FZTC01000014_1_252

3. (3R)-3-hydroxymyristoyl-[acyl-carrier protein]:UDP-3-O-[(3R)-3-hydroxymyristoyl]-alpha-D-glucosamine N-acetyltransferase, EC 2.3.1.191
   UDP-3-O-(beta-hydroxymyristoyl)-D-glucosamine + HMA → H+ + UDP-2,3-bis(3-hydroxytetradecanoyl)glucosamine + ACP  (cytosol)
   Genes: FZTC01000014_1_345

4. UDP-2,3-bis[(3R)-3-hydroxymyristoyl]-alpha-D-glucosamine 2,3-bis[(3R)-3-hydroxymyristoyl]-beta-D-glucosaminyl 1-phosphate phosphohydrolase, EC 3.6.1.54
   H2O + UDP-2,3-bis(3-hydroxytetradecanoyl)glucosamine → 2 H+ + UMP + Lipid X  (cytosol)
   Genes: FZTC01000015_1_338

5. UDP-2,3-bis(3-hydroxytetradecanoyl)glucosamine:2,3-bis-(3-hydroxytetradecanoyl)-alpha-D-glucosaminyl-1-phosphate 2,3-bis(3-hydroxytetradecanoyl)-glucosaminyltransferase, EC 2.4.1.182
   UDP-2,3-bis(3-hydroxytetradecanoyl)glucosamine + Lipid X ⇌ UDP + Lipid A disaccharide  (cytosol)
   Genes: FZTC01000014_1_348

6. ATP:2,3,2',3'-tetrakis(3-hydroxytetradecanoyl)-D-glucosaminyl-beta-D-1,6-glucosaminyl-alpha-phosphate 4-O'-phosphotransferase, EC 2.7.1.130
   ATP + Lipid A disaccharide → H+ + ADP + Lipid IV(A)  (cytosol)
   Genes: FZTC01000015_1_885